Tyrosine metabolism in Cutibacterium avidum 44067
Subsystem of EMBL GEMs Cutibacterium avidum 44067, a genome-scale metabolic model of Cutibacterium avidum 44067. It holds 3 reactions and 1 gene.
The model file names no subsystems; reactions are grouped by the subsystem or pathway that their identifiers have in BiGG, VMH, KEGG or MetaCyc, so a group may be only a fragment of its pathway.

1. 4 carboxy 2 hydroxymuconate 6 semialdehyde dehydrogenase, EC 1.2.1.60
   H2O + NAD+ + 2-Hydroxy-5-carboxymethylmuconate-Semialdehyde → 2 H+ + NADH + 5-Carboxymethyl-2-hydroxymuconate  (cytosol)

2. 5 carboxymethyl 2 hydroxymuconate delta isomerase, EC 5.3.3.10
   5-Carboxymethyl-2-hydroxymuconate → 5-Carboxy-2-oxohept-3-enedioate  (cytosol)

3. 2-hydroxyhepta-2,4-diene-1,7-dioate isomerase
   2-Hydroxyhepta-2-4-dienedioate ⇌ 2-Oxohept-3-ene-1,7-dioate  (cytosol)
   Genes: PALO_RS04270 [WP_015582554_1]